Heme synthesis in Bacillus cereus VD131
Subsystem of AGORA2 Bacillus cereus VD131, a genome-scale metabolic model of Bacillus cereus VD131, version 2.01. It holds 10 reactions and 16 genes.

- L-Glutamate 1-semialdehyde <-> 5-Amino-4-oxopentanoate in the cytosol. glutamate-1-semialdehyde aminotransferase (EC 5.4.3.8), encoded by IIS_RS07380 or IIS_RS28155.
- 2 5-Amino-4-oxopentanoate -> 2 H2O + H+ + Porphobilinogen in the cytosol. Porphobilinogen Synthase (EC 4.2.1.24), encoded by IIS_RS28160.
- H2O + 4 Porphobilinogen -> Hydroxymethylbilane + 4 Ammonium in the cytosol. Hydroxymethylbilane Synthase (EC 2.5.1.61, 4.3.1.8), encoded by IIS_RS28170.
- Hydroxymethylbilane -> H2O + Uroporphyrinogen III in the cytosol. Uroporphyrinogen-Iii Synthase (EC 4.2.1.75), encoded by (IIS_RS28165 or IIS_RS16355 or WP_016109136.1) or (WP_016108337.1 or IIS_RS17260).
- 4 H+ + Uroporphyrinogen III -> 4 CO2 + Coproporphyrinogen III in the cytosol. Uroporphyrinogen Decarboxylase (Uroporphyrinogen Iii) (EC 4.1.1.37), encoded by IIS_RS11360.
- Coproporphyrinogen III + 2 H+ + O2 -> 2 CO2 + 2 H2O + Protoporphyrinogen IX in the cytosol. Coproporphyrinogen Oxidase (O2 Required) (EC 1.3.3.3), encoded by IIS_RS27420.
- 3 O2 + 2 Protoporphyrinogen IX -> 6 H2O + 2 Protoporphyrin in the cytosol. protoporphyrin hydrolase (EC 1.3.3.4), encoded by IIS_RS11370 or IIS_RS17635.
- Fe2+ + Protoporphyrin -> 2 H+ + Protoheme in the cytosol. Ferrochelatase, Cytosol, encoded by IIS_RS11690 or IIS_RS11365.
- Farnesyl diphosphate + H2O + Protoheme -> Heme O + Diphosphate in the cytosol. Heme O synthase (EC 2.5.1.-), encoded by IIS_RS25425.
- UroporphyrinogenI + 4 H+ -> 4 CO2 + Coproporphyrinogen I in the cytosol. uroporphyrinogen decarboxylase (uroporphyrinogen I) (EC 4.1.1.37), encoded by IIS_RS11360.

Genes: IIS_RS27420, IIS_RS11690, IIS_RS11365, IIS_RS07380, IIS_RS28155, IIS_RS25425, IIS_RS28170, IIS_RS28160, IIS_RS11370, IIS_RS17635, IIS_RS28165, IIS_RS16355, WP_016109136.1, WP_016108337.1, IIS_RS17260, IIS_RS11360